One subsystem of 29382.24 (emmamglass/PATHGENN), a genome-scale metabolic model of Staphylococcus cohnii: 4 reactions and 7 genes.
The model file names no subsystems; reactions are grouped by the subsystem or pathway that their identifiers have in BiGG, VMH, KEGG or MetaCyc, so a group may be only a fragment of its pathway.
Gene identifiers with a prefix, such as scoh:BZ166_11330, appear to be sequence matches in KEGG and can belong to other species.

reaction | equation | compartment | EC | gene rule | PMID
ALAR | L-Alanine <-> D-Alanine | cytosol | 5.1.1.1 | scoh:BZ166_11330 or rrs:RoseRS_2559 or snl:BJD96_04415 | -
D-Alanine Aminotransferase | D-Alanine + 2-Oxoglutarate <-> Pyruvate + D-Glutamate | cytosol | 2.6.1.21 | snl:BJD96_05630 | -
D-Alanine:poly(ribitol phosphate) ligase (AMP-forming) | (Ribitol phosphate)n + ATP + D-Alanine <-> O-D-Alanyl-poly(ribitol phosphate) + PPi + AMP + H+ | cytosol | 6.1.1.13 | snl:BJD96_10200 or scoh:BZ166_01145 | -
ALAALAr | ATP + 2 D-Alanine -> ADP + Phosphate + H+ + Ala-Ala | cytosol | 6.3.2.4 | scoh:BZ166_08480 | -

Subsystem: D-Alanine metabolism